SRR9220300.asm1 (Gibbons-Lab/2021_microbiome_course_data): Glycerophospholipid metabolism
Organism: an organism or community that the file does not name
95 reactions and 10 genes.
The model file names no subsystems; reactions are grouped by the subsystem or pathway that their identifiers have in BiGG, VMH, KEGG or MetaCyc, so a group may be only a fragment of its pathway.

1. 2-acyl-glycerophospho-ethanolamine acyltransferase (n-C14:0) (2AGPEAT140)
   2-Acyl-sn-glycero-3-phosphoethanolamine (n-C14:0) + ATP + Tetradecanoate (n-C14:0) → AMP + Phosphatidylethanolamine (ditetradecanoyl, n-C14:0) + Diphosphate  (cytosol)
   Genes: k141_72_162
   MetaNetX MNXR94758

2. 2-acyl-glycerophospho-ethanolamine acyltransferase (n-C16:0) (2AGPEAT160), EC 2.3.1.40
   2-Acyl-sn-glycero-3-phosphoethanolamine (n-C16:0) + ATP + Hexadecanoate (n-C16:0) → AMP + Phosphatidylethanolamine (dihexadecanoyl, n-C16:0) + Diphosphate  (cytosol)
   Genes: k141_72_162
   MetaNetX MNXR94760

3. 2-acyl-glycerophospho-ethanolamine acyltransferase (n-C18:0) (2AGPEAT180), EC 2.3.1.40
   2-Acyl-sn-glycero-3-phosphoethanolamine (n-C18:0) + ATP + Octadecanoate (n-C18:0) → AMP + Phosphatidylethanolamine (dioctadecanoyl, n-C18:0) + Diphosphate  (cytosol)
   Genes: k141_72_162
   MetaNetX MNXR94762

4. 2-acyl-glycerophospho-ethanolamine acyltransferase (n-C18:1) (2AGPEAT181)
   2-Acyl-sn-glycero-3-phosphoethanolamine (n-C18:1) + ATP + Octadecenoate (n-C18:1) → AMP + Phosphatidylethanolamine (dioctadec-11-enoyl, n-C18:1) + Diphosphate  (cytosol)
   Genes: k141_72_162
   MetaNetX MNXR94763

5. 2-acyl-glycerophospho-glycerol acyltransferase (n-C14:0) (2AGPGAT140)
   2-Acyl-sn-glycero-3-phosphoglycerol (n-C14:0) + ATP + Tetradecanoate (n-C14:0) → AMP + Phosphatidylglycerol (ditetradecanoyl, n-C14:0) + Diphosphate  (cytosol)
   Genes: k141_72_162
   MetaNetX MNXR94772

6. 2-acyl-glycerophospho-glycerol acyltransferase (n-C16:0) (2AGPGAT160)
   2-Acyl-sn-glycero-3-phosphoglycerol (n-C16:0) + ATP + Hexadecanoate (n-C16:0) → AMP + Phosphatidylglycerol (dihexadecanoyl, n-C16:0) + Diphosphate  (cytosol)
   Genes: k141_72_162
   MetaNetX MNXR94774

7. Cardiolipin synthase (n-C16:0) (CLPNS160)
   2 Phosphatidylglycerol (dihexadecanoyl, n-C16:0) ⇌ Cardiolipin (tetrahexadecanoyl, n-C16:0) + Glycerol  (cytosol)
   MetaNetX MNXR96784

8. CLS
   CDP-1,2-dihexadecanoylglycerol + Phosphatidylglycerol (dihexadecanoyl, n-C16:0) ⇌ Cardiolipin (tetrahexadecanoyl, n-C16:0) + CMP + H+  (cytosol)

9. 2-acyl-glycerophospho-glycerol acyltransferase (n-C18:0) (2AGPGAT180)
   2-Acyl-sn-glycero-3-phosphoglycerol (n-C18:0) + ATP + Octadecanoate (n-C18:0) → AMP + Phosphatidylglycerol (dioctadecanoyl, n-C18:0) + Diphosphate  (cytosol)
   Genes: k141_72_162
   MetaNetX MNXR94776

10. 2-acyl-glycerophospho-glycerol acyltransferase (n-C18:1) (2AGPGAT181)
   2-Acyl-sn-glycero-3-phosphoglycerol (n-C18:1) + ATP + Octadecenoate (n-C18:1) → AMP + Phosphatidylglycerol (dioctadec-11-enoyl, n-C18:1) + Diphosphate  (cytosol)
   Genes: k141_72_162
   MetaNetX MNXR94777

11. Acyl-(acyl carrier protein):phosphate acyltransferase (C12:0) (ACPPAT120)
   Dodecanoyl-ACP (n-C12:0ACP) + H+ + Phosphate → Acyl carrier protein + Dodecanoly-phosphate (n-C12:0)  (cytosol)
   MetaNetX MNXR95395

12. Acylphosphatase (C12:0) (APH120)
   Dodecanoly-phosphate (n-C12:0) + H2O → Dodecanoate (n-C12:0) + 2 H+ + Phosphate  (cytosol)
   Genes: k141_54_3
   MetaNetX MNXR95876

13. 2-acyl-glycerophospho-ethanolamine acyltransferase (n-C12:0) (2AGPEAT120)
   2-Acyl-sn-glycero-3-phosphoethanolamine (n-C12:0) + ATP + Dodecanoate (n-C12:0) → AMP + Phosphatidylethanolamine (didodecanoyl, n-C12:0) + Diphosphate  (cytosol)
   Genes: k141_72_162
   MetaNetX MNXR94757

14. 2-acyl-glycerophospho-glycerol acyltransferase (n-C12:0) (2AGPGAT120)
   2-Acyl-sn-glycero-3-phosphoglycerol (n-C12:0) + ATP + Dodecanoate (n-C12:0) → AMP + Phosphatidylglycerol (didodecanoyl, n-C12:0) + Diphosphate  (cytosol)
   Genes: k141_72_162
   MetaNetX MNXR94771

15. Acyl-(acyl carrier protein):phosphate acyltransferase (C14:1) (ACPPAT141)
   H+ + Phosphate + Cis-tetradec-7-enoyl-[acyl-carrier protein] (n-C14:1) → Acyl carrier protein + Tetradecanoyl-phosphate (n-C14:1)  (cytosol)
   MetaNetX MNXR95397

16. Acylphosphatase (C14:1) (APH141)
   H2O + Tetradecanoyl-phosphate (n-C14:1) → 2 H+ + Phosphate + Tetradecenoate (n-C14:1)  (cytosol)
   Genes: k141_54_3
   MetaNetX MNXR95878

17. 2-acyl-glycerophospho-ethanolamine acyltransferase (n-C14:1) (2AGPEAT141)
   2-Acyl-sn-glycero-3-phosphoethanolamine (n-C14:1) + ATP + Tetradecenoate (n-C14:1) → AMP + Phosphatidylethanolamine (ditetradec-7-enoyl, n-C14:1) + Diphosphate  (cytosol)
   Genes: k141_72_162
   MetaNetX MNXR94759

18. 2-acyl-glycerophospho-glycerol acyltransferase (n-C14:1) (2AGPGAT141)
   2-Acyl-sn-glycero-3-phosphoglycerol (n-C14:1) + ATP + Tetradecenoate (n-C14:1) → AMP + Phosphatidylglycerol (ditetradec-7-enoyl, n-C14:1) + Diphosphate  (cytosol)
   Genes: k141_72_162
   MetaNetX MNXR94773

19. Acyl-(acyl carrier protein):phosphate acyltransferase (C16:1) (ACPPAT161)
   H+ + Cis-hexadec-9-enoyl-[acyl-carrier protein] (n-C16:1) + Phosphate → Acyl carrier protein + Hexadecanoyl-phosphate (n-C16:1)  (cytosol)
   MetaNetX MNXR95399

20. Acylphosphatase (C16:1) (APH161)
   H2O + Hexadecanoyl-phosphate (n-C16:1) → 2 H+ + Hexadecenoate (n-C16:1) + Phosphate  (cytosol)
   Genes: k141_54_3
   MetaNetX MNXR95880

21. 2-acyl-glycerophospho-ethanolamine acyltransferase (n-C16:1) (2AGPEAT161)
   2-Acyl-sn-glycero-3-phosphoethanolamine (n-C16:1) + ATP + Hexadecenoate (n-C16:1) → AMP + Phosphatidylethanolamine (dihexadec-9enoyl, n-C16:1) + Diphosphate  (cytosol)
   Genes: k141_72_162
   MetaNetX MNXR94761

22. 2-acyl-glycerophospho-glycerol acyltransferase (n-C16:1) (2AGPGAT161)
   2-Acyl-sn-glycero-3-phosphoglycerol (n-C16:1) + ATP + Hexadecenoate (n-C16:1) → AMP + Phosphatidylglycerol (dihexadec-9-enoyl, n-C16:1) + Diphosphate  (cytosol)
   Genes: k141_72_162
   MetaNetX MNXR94775

23. Aldose reductase (acetol) (ALR4x)
   Acetol cytosol + H+ + NADH → (R)-Propane-1,2-diol + NAD+  (cytosol)
   Genes: k141_68_15
   MetaNetX MNXR95790

24. Diacylglycerol kinase (n-C14:0) (DAGK140)
   1,2-Diacyl-sn-glycerol (ditetradecanoyl, n-C14:0) + ATP → ADP + H+ + 1,2-ditetradecanoyl-sn-glycerol 3-phosphate  (cytosol)
   MetaNetX MNXR97092

25. CDP-diacylglycerol synthetase (n-C14:0) (DASYN140), EC 2.7.7.41
   CTP + H+ + 1,2-ditetradecanoyl-sn-glycerol 3-phosphate → CDP-1,2-ditetradecanoylglycerol + Diphosphate  (cytosol)
   Genes: k141_6_20
   MetaNetX MNXR97155

26. Phosphatidylglycerol synthase (n-C14:0) (PGSA140)
   CDP-1,2-ditetradecanoylglycerol + Glycerol 3-phosphate → CMP + H+ + Phosphatidylglycerophosphate (ditetradecanoyl, n-C14:0)  (cytosol)
   Genes: k141_48_11 or k141_9_49
   MetaNetX MNXR102590

27. Diacylglycerol kinase (n-C14:1) (DAGK141)
   1,2-Diacyl-sn-glycerol (ditetradec-7-enoyl, n-C14:1) + ATP → ADP + H+ + 1,2-ditetradec-7-enoyl-sn-glycerol 3-phosphate  (cytosol)
   MetaNetX MNXR97093

28. CDP-diacylglycerol synthetase (n-C14:1) (DASYN141), EC 2.7.7.41
   CTP + H+ + 1,2-ditetradec-7-enoyl-sn-glycerol 3-phosphate → CDP-1,2-ditetradec-7-enoylglycerol + Diphosphate  (cytosol)
   Genes: k141_6_20
   MetaNetX MNXR97156

29. Phosphatidylglycerol synthase (n-C14:1) (PGSA141)
   CDP-1,2-ditetradec-7-enoylglycerol + Glycerol 3-phosphate → CMP + H+ + Phosphatidylglycerophosphate (ditetradec-7-enoyl, n-C14:1)  (cytosol)
   Genes: k141_48_11 or k141_9_49
   MetaNetX MNXR102591

30. Diacylglycerol kinase (n-C16:0) (DAGK160), EC 2.7.1.107
   1,2-Diacyl-sn-glycerol (dihexadecanoyl, n-C16:0) + ATP → ADP + H+ + 1,2-dihexadecanoyl-sn-glycerol 3-phosphate  (cytosol)
   Genes: k141_51_41
   MetaNetX MNXR97094

31. CDP-diacylglycerol synthetase (n-C16:0) (DASYN160), EC 2.7.7.41
   CTP + H+ + 1,2-dihexadecanoyl-sn-glycerol 3-phosphate → CDP-1,2-dihexadecanoylglycerol + Diphosphate  (cytosol)
   Genes: k141_6_20
   MetaNetX MNXR97157

32. CDPPT160
   CDP-1,2-dihexadecanoylglycerol + Myo-Inositol → CMP + H+ + Phosphatidyl 1D myo inositol  (cytosol)
   MetaNetX MNXR96560

33. Phosphatidylglycerol synthase (n-C16:0) (PGSA160), EC 2.7.8.5
   CDP-1,2-dihexadecanoylglycerol + Glycerol 3-phosphate → CMP + H+ + Phosphatidylglycerophosphate (dihexadecanoyl, n-C16:0)  (cytosol)
   Genes: k141_48_11 or k141_9_49
   MetaNetX MNXR102592

34. Diacylglycerol kinase (n-C16:1) (DAGK161)
   1,2-Diacyl-sn-glycerol (dihexadec-9-enoyl, n-C16:1) + ATP → ADP + H+ + 1,2-dihexadec-9-enoyl-sn-glycerol 3-phosphate  (cytosol)
   MetaNetX MNXR97097

35. CDP-diacylglycerol synthetase (n-C16:1) (DASYN161), EC 2.7.7.41
   CTP + H+ + 1,2-dihexadec-9-enoyl-sn-glycerol 3-phosphate → CDP-1,2-dihexadec-9-enoylglycerol + Diphosphate  (cytosol)
   Genes: k141_6_20
   MetaNetX MNXR97159

36. Phosphatidylglycerol synthase (n-C16:1) (PGSA161), EC 2.7.8.5
   CDP-1,2-dihexadec-9-enoylglycerol + Glycerol 3-phosphate → CMP + H+ + Phosphatidylglycerophosphate (dihexadec-9-enoyl, n-C16:1)  (cytosol)
   Genes: k141_48_11 or k141_9_49
   MetaNetX MNXR102594

37. Diacylglycerol kinase (n-C18:0) (DAGK180)
   1,2-Diacyl-sn-glycerol (dioctadecanoyl, n-C18:0) + ATP → ADP + H+ + 1,2-dioctadecanoyl-sn-glycerol 3-phosphate  (cytosol)
   MetaNetX MNXR97098

38. CDP-diacylglycerol synthetase (n-C18:0) (DASYN180), EC 2.7.7.41
   CTP + H+ + 1,2-dioctadecanoyl-sn-glycerol 3-phosphate → CDP-1,2-dioctadecanoylglycerol + Diphosphate  (cytosol)
   Genes: k141_6_20
   MetaNetX MNXR97160

39. Phosphatidylglycerol synthase (n-C18:0) (PGSA180), EC 2.7.8.5
   CDP-1,2-dioctadecanoylglycerol + Glycerol 3-phosphate → CMP + H+ + Phosphatidylglycerophosphate (dioctadecanoyl, n-C18:0)  (cytosol)
   Genes: k141_48_11 or k141_9_49
   MetaNetX MNXR102595

40. Diacylglycerol kinase (n-C18:1) (DAGK181)
   1,2-Diacyl-sn-glycerol (dioctadec-11-enoyl, n-C18:1) + ATP → ADP + H+ + 1,2-dioctadec-11-enoyl-sn-glycerol 3-phosphate  (cytosol)
   MetaNetX MNXR97100

41. CDP-diacylglycerol synthetase (n-C18:1) (DASYN181), EC 2.7.7.41
   CTP + H+ + 1,2-dioctadec-11-enoyl-sn-glycerol 3-phosphate → CDP-1,2-dioctadec-11-enoylglycerol + Diphosphate  (cytosol)
   Genes: k141_6_20
   MetaNetX MNXR97161

42. Phosphatidylglycerol synthase (n-C18:1) (PGSA181), EC 2.7.8.5
   CDP-1,2-dioctadec-11-enoylglycerol + Glycerol 3-phosphate → CMP + H+ + Phosphatidylglycerophosphate (dioctadec-11-enoyl, n-C18:1)  (cytosol)
   Genes: k141_48_11 or k141_9_49
   MetaNetX MNXR102596

43. Glycerol 3 phosphate dehydrogenase  NAD (G3PD1ir), EC 1.1.1.8, 1.1.1.94
   Dihydroxyacetone phosphate + H+ + NADH ⇌ Glycerol 3-phosphate + NAD+  (cytosol)
   Genes: k141_72_82
   Rhea 11092, 11093; KEGG R00842; MetaNetX MNXR99876

44. Glycerol-3-phosphate acyltransferase (C12:0) (G3PAT120), EC 2.3.1.15
   Dodecanoyl-ACP (n-C12:0ACP) + Glycerol 3-phosphate → 1-dodecanoyl-sn-glycerol 3-phosphate + Acyl carrier protein  (cytosol)
   MetaNetX MNXR99854

45. 1-tetradecanoyl-sn-glycerol 3-phosphate O-acyltransferase (n-C12:0) (AGPAT120), EC 2.3.1.51
   1-dodecanoyl-sn-glycerol 3-phosphate + Dodecanoyl-ACP (n-C12:0ACP) → Acyl carrier protein + 1,2-didodecanoyl-sn-glycerol 3-phosphate  (cytosol)
   Genes: k141_9_36
   MetaNetX MNXR95558

46. CDP-diacylglycerol synthetase (n-C12:0) (DASYN120), EC 2.7.7.41
   CTP + H+ + 1,2-didodecanoyl-sn-glycerol 3-phosphate → CDP-1,2-didodecanoylglycerol + Diphosphate  (cytosol)
   Genes: k141_6_20
   MetaNetX MNXR97154

47. Phosphatidylglycerol synthase (n-C12:0) (PGSA120), EC 2.7.8.5
   CDP-1,2-didodecanoylglycerol + Glycerol 3-phosphate → CMP + H+ + Phosphatidylglycerophosphate (didodecanoyl, n-C12:0)  (cytosol)
   Genes: k141_48_11 or k141_9_49
   MetaNetX MNXR102589

48. Glycerol-3-phosphate acyltransferase (C14:1) (G3PAT141), EC 2.3.1.15
   Glycerol 3-phosphate + Cis-tetradec-7-enoyl-[acyl-carrier protein] (n-C14:1) → 1-tetradec-7-enoyl-sn-glycerol 3-phosphate + Acyl carrier protein  (cytosol)
   MetaNetX MNXR99856

49. 1-tetradec-7-enoyl-sn-glycerol 3-phosphate O-acyltransferase (n-C14:1) (AGPAT141), EC 2.3.1.51
   1-tetradec-7-enoyl-sn-glycerol 3-phosphate + Cis-tetradec-7-enoyl-[acyl-carrier protein] (n-C14:1) → Acyl carrier protein + 1,2-ditetradec-7-enoyl-sn-glycerol 3-phosphate  (cytosol)
   Genes: k141_9_36
   MetaNetX MNXR95560

50. Glycerol-3-phosphate acyltransferase (C16:1) (G3PAT161), EC 2.3.1.15
   Glycerol 3-phosphate + Cis-hexadec-9-enoyl-[acyl-carrier protein] (n-C16:1) → 1-hexadec-9-enoyl-sn-glycerol 3-phosphate + Acyl carrier protein  (cytosol)
   MetaNetX MNXR99859

51. 1-hexadec-7-enoyl-sn-glycerol 3-phosphate O-acyltransferase (n-C16:1) (AGPAT161), EC 2.3.1.51
   1-hexadec-9-enoyl-sn-glycerol 3-phosphate + Cis-hexadec-9-enoyl-[acyl-carrier protein] (n-C16:1) → Acyl carrier protein + 1,2-dihexadec-9-enoyl-sn-glycerol 3-phosphate  (cytosol)
   Genes: k141_9_36
   MetaNetX MNXR95564

52. Glycerophosphodiester phosphodiesterase (Glycerophosphocholine) (GPDDA1), EC 3.1.4.2, 3.1.4.46
   Sn-Glycero-3-phosphocholine + H2O → Choline + Glycerol 3-phosphate + H+  (cytosol)
   Genes: k141_49_13
   Rhea 16061, 16062; KEGG R01030; MetaNetX MNXR100410

53. Glycerophosphodiester phosphodiesterase (Glycerophosphoethanolamine) (GPDDA2), EC 3.1.4.2, 3.1.4.46
   Sn-Glycero-3-phosphoethanolamine + H2O → Ethanolamine + Glycerol 3-phosphate + H+  (cytosol)
   Genes: k141_49_13
   Rhea 29319, 29320; KEGG R01470; MetaNetX MNXR100411

54. Glycerophosphodiester phosphodiesterase (Glycerophosphoserine) (GPDDA3), EC 3.1.4.46
   Glycerophosphoserine + H2O → Glycerol 3-phosphate + H+ + L-Serine  (cytosol)
   Genes: k141_49_13
   Rhea 29875, 29876; MetaNetX MNXR100412

55. Glycerophosphodiester phosphodiesterase (Glycerophosphoinositol) (GPDDA5), EC 3.1.4.44
   Sn-Glycero-3-phospho-1-inositol + H2O → Glycerol 3-phosphate + H+ + Myo-Inositol  (cytosol)
   Genes: k141_49_13
   Rhea 16501, 16502; KEGG R01193; MetaNetX MNXR100414

56. Lysophospholipase L2 (2-acylglycerophosphoglycerol, n-C14:1) (LPLIPAL2G141)
   2-Acyl-sn-glycero-3-phosphoglycerol (n-C14:1) + H2O → Glycerophosphoglycerol + H+ + Tetradecenoate (n-C14:1)  (cytosol)
   MetaNetX MNXR101192

57. Glycerophosphodiester phosphodiesterase (Glycerophosphoglycerol) (GPDDA4), EC 3.1.4.46
   Glycerophosphoglycerol + H2O → Glycerol 3-phosphate + Glycerol + H+  (cytosol)
   Genes: k141_49_13
   MetaNetX MNXR100413

58. Lysophospholipase L2 (2-acylglycerophosphoglycerol, n-C16:1) (LPLIPAL2G161)
   2-Acyl-sn-glycero-3-phosphoglycerol (n-C16:1) + H2O → Glycerophosphoglycerol + H+ + Hexadecenoate (n-C16:1)  (cytosol)
   MetaNetX MNXR101194

59. Phosphatidate phosphatase (periplasmic, n-C14:1) (PAPA141pp)
   H2O + 1,2-ditetradec-7-enoyl-sn-glycerol 3-phosphate → 1,2-Diacyl-sn-glycerol (ditetradec-7-enoyl, n-C14:1) + Phosphate  (periplasm)
   MetaNetX MNXR102349

60. Phosphatidate phosphatase (periplasmic, n-C16:0) (PAPA160pp), EC 3.1.3.4
   H2O + 1,2-dihexadecanoyl-sn-glycerol 3-phosphate → 1,2-Diacyl-sn-glycerol (dihexadecanoyl, n-C16:0) + Phosphate  (periplasm)
   MetaNetX MNXR102350

61. Phosphatidate phosphatase (periplasmic, n-C16:1) (PAPA161pp)
   H2O + 1,2-dihexadec-9-enoyl-sn-glycerol 3-phosphate → 1,2-Diacyl-sn-glycerol (dihexadec-9-enoyl, n-C16:1) + Phosphate  (periplasm)
   MetaNetX MNXR102353

62. Phosphatidylglycerol phosphate phosphatase (periplasm, n-C14:0) (PGPP120pp), EC 3.1.3.27
   H2O + Phosphatidylglycerophosphate (didodecanoyl, n-C12:0) → Phosphatidylglycerol (didodecanoyl, n-C12:0) + Phosphate  (periplasm)
   MetaNetX MNXR102560

63. Phospholipase A1 (phosphatidylglycerol, n-C12:0) (periplasm) (PLIPA1G120pp)
   H2O + Phosphatidylglycerol (didodecanoyl, n-C12:0) → 2-Acyl-sn-glycero-3-phosphoglycerol (n-C12:0) + Dodecanoate (n-C12:0) + H+  (periplasm)
   MetaNetX MNXR102981

64. Phospholipase A2 (phosphatidylglycerol, n-C12:0) (periplasm) (PLIPA2G120pp)
   H2O + Phosphatidylglycerol (didodecanoyl, n-C12:0) → 1-Acyl-sn-glycero-3-phosphoglycerol (n-C12:0) + Dodecanoate (n-C12:0) + H+  (periplasm)
   MetaNetX MNXR103003

65. Lysophospholipase L1 (2-acylglycerophosphoglycerol, n-C12:0) (periplasm) (LPLIPAL1G120pp)
   1-Acyl-sn-glycero-3-phosphoglycerol (n-C12:0) + H2O → Dodecanoate (n-C12:0) + Glycerophosphoglycerol + H+  (periplasm)
   MetaNetX MNXR101155

66. Phosphatidylglycerol phosphate phosphatase (periplasm, n-C14:0) (PGPP140pp)
   H2O + Phosphatidylglycerophosphate (ditetradecanoyl, n-C14:0) → Phosphatidylglycerol (ditetradecanoyl, n-C14:0) + Phosphate  (periplasm)
   MetaNetX MNXR102561

67. Cardiolipin synthase (periplasmic, n-C14:0) (CLPNS140pp)
   2 Phosphatidylglycerol (ditetradecanoyl, n-C14:0) ⇌ Cardiolipin (tetratetradecanoyl, n-C14:0) + Glycerol  (periplasm)
   MetaNetX MNXR96782

68. Cardiolipin hydrolase (periplasm, n-C14:0) (CLPNH140pp)
   Cardiolipin (tetratetradecanoyl, n-C14:0) + H2O → H+ + 1,2-ditetradecanoyl-sn-glycerol 3-phosphate + Phosphatidylglycerol (ditetradecanoyl, n-C14:0)  (periplasm)
   MetaNetX MNXR96775

69. Phosphatidate phosphatase (periplasmic, n-C14:0) (PAPA140pp)
   H2O + 1,2-ditetradecanoyl-sn-glycerol 3-phosphate → 1,2-Diacyl-sn-glycerol (ditetradecanoyl, n-C14:0) + Phosphate  (periplasm)
   MetaNetX MNXR102348

70. Phospholipase A1 (phosphatidylglycerol, n-C14:0) (periplasm) (PLIPA1G140pp)
   H2O + Phosphatidylglycerol (ditetradecanoyl, n-C14:0) → 2-Acyl-sn-glycero-3-phosphoglycerol (n-C14:0) + H+ + Tetradecanoate (n-C14:0)  (periplasm)
   MetaNetX MNXR102982

71. Cardiolipin synthase (periplasmic, n-C18:0) (CLPNS180pp)
   2 Phosphatidylglycerol (dioctadecanoyl, n-C18:0) ⇌ Cardiolipin (tetraoctadecanoyl, n-C18:0) + Glycerol  (periplasm)
   MetaNetX MNXR96787

72. Cardiolipin hydrolase (periplasm, n-C18:0) (CLPNH180pp)
   Cardiolipin (tetraoctadecanoyl, n-C18:0) + H2O → H+ + 1,2-dioctadecanoyl-sn-glycerol 3-phosphate + Phosphatidylglycerol (dioctadecanoyl, n-C18:0)  (periplasm)
   MetaNetX MNXR96779

73. Phosphatidate phosphatase (periplasmic, n-C18:0) (PAPA180pp)
   H2O + 1,2-dioctadecanoyl-sn-glycerol 3-phosphate → 1,2-Diacyl-sn-glycerol (dioctadecanoyl, n-C18:0) + Phosphate  (periplasm)
   MetaNetX MNXR102354

74. Phospholipase A1 (phosphatidylglycerol, n-C18:0) (periplasm) (PLIPA1G180pp)
   H2O + Phosphatidylglycerol (dioctadecanoyl, n-C18:0) → 2-Acyl-sn-glycero-3-phosphoglycerol (n-C18:0) + H+ + Octadecanoate (n-C18:0)  (periplasm)
   MetaNetX MNXR102986

75. Cardiolipin synthase (periplasmic, n-C18:1) (CLPNS181pp)
   2 Phosphatidylglycerol (dioctadec-11-enoyl, n-C18:1) ⇌ Cardiolipin (tetraoctadec-11-enoyl, n-C18:1) + Glycerol  (periplasm)
   MetaNetX MNXR96788

76. Cardiolipin hydrolase (periplasm, n-C18:1) (CLPNH181pp)
   Cardiolipin (tetraoctadec-11-enoyl, n-C18:1) + H2O → H+ + 1,2-dioctadec-11-enoyl-sn-glycerol 3-phosphate + Phosphatidylglycerol (dioctadec-11-enoyl, n-C18:1)  (periplasm)
   MetaNetX MNXR96780

77. Phosphatidate phosphatase (periplasmic, n-C18:1) (PAPA181pp)
   H2O + 1,2-dioctadec-11-enoyl-sn-glycerol 3-phosphate → 1,2-Diacyl-sn-glycerol (dioctadec-11-enoyl, n-C18:1) + Phosphate  (periplasm)
   MetaNetX MNXR102356

78. Phospholipase A1 (phosphatidylglycerol, n-C18:1) (periplasm) (PLIPA1G181pp)
   H2O + Phosphatidylglycerol (dioctadec-11-enoyl, n-C18:1) → 2-Acyl-sn-glycero-3-phosphoglycerol (n-C18:1) + H+ + Octadecenoate (n-C18:1)  (periplasm)
   MetaNetX MNXR102987

79. Phosphatidylglycerol phosphate phosphatase (periplasm, n-C14:1) (PGPP141pp)
   H2O + Phosphatidylglycerophosphate (ditetradec-7-enoyl, n-C14:1) → Phosphatidylglycerol (ditetradec-7-enoyl, n-C14:1) + Phosphate  (periplasm)
   MetaNetX MNXR102562

80. Phospholipase A1 (phosphatidylglycerol, n-C14:1) (periplasm) (PLIPA1G141pp)
   H2O + Phosphatidylglycerol (ditetradec-7-enoyl, n-C14:1) → 2-Acyl-sn-glycero-3-phosphoglycerol (n-C14:1) + H+ + Tetradecenoate (n-C14:1)  (periplasm)
   MetaNetX MNXR102983

81. Phosphatidylglycerol phosphate phosphatase (periplasm, n-C16:0) (PGPP160pp), EC 3.1.3.27
   H2O + Phosphatidylglycerophosphate (dihexadecanoyl, n-C16:0) → Phosphatidylglycerol (dihexadecanoyl, n-C16:0) + Phosphate  (periplasm)
   MetaNetX MNXR102563

82. Phospholipase A1 (phosphatidylglycerol, n-C16:0) (periplasm) (PLIPA1G160pp)
   H2O + Phosphatidylglycerol (dihexadecanoyl, n-C16:0) → 2-Acyl-sn-glycero-3-phosphoglycerol (n-C16:0) + H+ + Hexadecanoate (n-C16:0)  (periplasm)
   MetaNetX MNXR102984

83. Phosphatidylglycerol phosphate phosphatase (periplasm, n-C16:1) (PGPP161pp), EC 3.1.3.27
   H2O + Phosphatidylglycerophosphate (dihexadec-9-enoyl, n-C16:1) → Phosphatidylglycerol (dihexadec-9-enoyl, n-C16:1) + Phosphate  (periplasm)
   MetaNetX MNXR102565

84. Phospholipase A1 (phosphatidylglycerol, n-C16:1) (periplasm) (PLIPA1G161pp)
   H2O + Phosphatidylglycerol (dihexadec-9-enoyl, n-C16:1) → 2-Acyl-sn-glycero-3-phosphoglycerol (n-C16:1) + H+ + Hexadecenoate (n-C16:1)  (periplasm)
   MetaNetX MNXR102985

85. Phosphatidylglycerol phosphate phosphatase (periplasm, n-C18:0) (PGPP180pp), EC 3.1.3.27
   H2O + Phosphatidylglycerophosphate (dioctadecanoyl, n-C18:0) → Phosphatidylglycerol (dioctadecanoyl, n-C18:0) + Phosphate  (periplasm)
   MetaNetX MNXR102566

86. Phosphatidylglycerol phosphate phosphatase (periplasm, n-C18:1) (PGPP181pp), EC 3.1.3.27
   H2O + Phosphatidylglycerophosphate (dioctadec-11-enoyl, n-C18:1) → Phosphatidylglycerol (dioctadec-11-enoyl, n-C18:1) + Phosphate  (periplasm)
   MetaNetX MNXR102567

87. Phospholipase A1 (phosphatidylethanolamine, n-C12:0) (periplasm) (PLIPA1E120pp)
   H2O + Phosphatidylethanolamine (didodecanoyl, n-C12:0) → 2-Acyl-sn-glycero-3-phosphoethanolamine (n-C12:0) + Dodecanoate (n-C12:0) + H+  (periplasm)
   MetaNetX MNXR102974

88. Phospholipase A1 (phosphatidylethanolamine, n-C14:0) (periplasm) (PLIPA1E140pp)
   H2O + Phosphatidylethanolamine (ditetradecanoyl, n-C14:0) → 2-Acyl-sn-glycero-3-phosphoethanolamine (n-C14:0) + H+ + Tetradecanoate (n-C14:0)  (periplasm)
   MetaNetX MNXR102975

89. Phospholipase A1 (phosphatidylethanolamine, n-C14:1) (periplasm) (PLIPA1E141pp)
   H2O + Phosphatidylethanolamine (ditetradec-7-enoyl, n-C14:1) → 2-Acyl-sn-glycero-3-phosphoethanolamine (n-C14:1) + H+ + Tetradecenoate (n-C14:1)  (periplasm)
   MetaNetX MNXR102976

90. Phospholipase A1 (phosphatidylethanolamine, n-C16:0) (periplasm) (PLIPA1E160pp), EC 3.1.1.32
   H2O + Phosphatidylethanolamine (dihexadecanoyl, n-C16:0) → 2-Acyl-sn-glycero-3-phosphoethanolamine (n-C16:0) + H+ + Hexadecanoate (n-C16:0)  (periplasm)
   MetaNetX MNXR102977

91. Phospholipase A1 (phosphatidylethanolamine, n-C16:1) (periplasm) (PLIPA1E161pp)
   H2O + Phosphatidylethanolamine (dihexadec-9enoyl, n-C16:1) → 2-Acyl-sn-glycero-3-phosphoethanolamine (n-C16:1) + H+ + Hexadecenoate (n-C16:1)  (periplasm)
   MetaNetX MNXR102978

92. Phospholipase A1 (phosphatidylethanolamine, n-C18:0) (periplasm) (PLIPA1E180pp), EC 3.1.1.32
   H2O + Phosphatidylethanolamine (dioctadecanoyl, n-C18:0) → 2-Acyl-sn-glycero-3-phosphoethanolamine (n-C18:0) + H+ + Octadecanoate (n-C18:0)  (periplasm)
   MetaNetX MNXR102979

93. Phospholipase A1 (phosphatidylethanolamine, n-C18:1) (periplasm) (PLIPA1E181pp)
   H2O + Phosphatidylethanolamine (dioctadec-11-enoyl, n-C18:1) → 2-Acyl-sn-glycero-3-phosphoethanolamine (n-C18:1) + H+ + Octadecenoate (n-C18:1)  (periplasm)
   MetaNetX MNXR102980

94. Phospholipase A2 (phosphatidate, n-C12:0) (periplasm) (PLIPA2A120pp), EC 3.1.1.4
   H2O + 1,2-didodecanoyl-sn-glycerol 3-phosphate → 1-dodecanoyl-sn-glycerol 3-phosphate + Dodecanoate (n-C12:0) + H+  (periplasm)
   MetaNetX MNXR102989

95. Lysophospholipase L1 (2-acylglycerophosphotidate, n-C12:0) (periplasm) (LPLIPAL1A120pp), EC 3.1.1.5
   1-dodecanoyl-sn-glycerol 3-phosphate + H2O → Dodecanoate (n-C12:0) + Glycerol 3-phosphate + H+  (periplasm)
   MetaNetX MNXR101141

Genes: k141_72_162, k141_9_36, k141_68_15, k141_54_3, k141_51_41, k141_6_20, k141_72_82, k141_49_13, k141_48_11, k141_9_49